Path2Models BMID000000141574: Caprolactam degradation
Organism: Bacillus megaterium (strain DSM 319)
1 reaction and 6 genes.
The model assigns no subsystems; reactions are grouped by the KEGG pathway of their KEGG reaction, so a group may be only a fragment of its pathway. Arrows are two-way because the pipeline did not curate directions.

1. (S)-3-hydroxyacyl-CoA:NAD+ oxidoreductase, EC 1.1.1.157, 1.1.1.35
   H(+) + NADH(2-) + 3-oxoadipyl-CoA(5-) ⇌ 3-hydroxyadipyl-CoA + NAD(+)  (intracellular)
   Genes: BMD_1660 or BMD_2319 or BMD_5170 or MetaCyc_GIVX_4992_MONOMER or MetaCyc_GIVX_2319_MONOMER or MetaCyc_GIVX_4718_MONOMER